Path2Models BMID000000141655: Porphyrin and chlorophyll metabolism
Organism: Desulforudis audaxviator (strain MP104C)
35 reactions and 27 genes.
The model assigns no subsystems; reactions are grouped by the KEGG pathway of their KEGG reaction, so a group may be only a fragment of its pathway. Arrows are two-way because the pipeline did not curate directions.

1. protoheme IX farnesyltransferase, EC 2.5.1.-
   H2O + heme b + Farnesyl diphosphate ⇌ diphosphate(3-) + ferroheme o  (intracellular)
   Genes: Daud_2102
   KEGG R07411

2. L-glutamate:tRNA(Glu) ligase (AMP-forming), EC 6.1.1.17, 6.1.1.24
   ATP + L-glutamate + tRNA(Glu) ⇌ diphosphate(3-) + AMP + L-glutamyl-tRNA(Glu)  (intracellular)
   Genes: Daud_1531
   KEGG R05578

3. L-glutamate-semialdehyde: NADP+ oxidoreductase(L-glutamyl-tRNA(Glu)-forming), EC 1.2.1.70
   H(+) + NADPH + L-glutamyl-tRNA(Glu) ⇌ (S)-4-amino-5-oxopentanoic acid zwitterion + NADP(+) + tRNA(Glu)  (intracellular)
   Genes: Daud_1348
   KEGG R04109

4. (S)-4-Amino-5-oxopentanoate 4,5-aminomutase, EC 5.4.3.8
   5-aminolevulinate ⇌ (S)-4-amino-5-oxopentanoic acid zwitterion  (intracellular)
   Genes: Daud_1340
   KEGG R02272

5. R05222, EC 2.7.7.62
   H(+) + GTP + adenosylcobinamide phosphate(1-) ⇌ diphosphate(3-) + adenosylcobinamide-GDP  (intracellular)
   Genes: Daud_1312
   KEGG R05222

6. R05223, EC 2.7.8.26
   H(+) + GMP(3-) + adenosylcobalamin ⇌ adenosylcobinamide-GDP + alpha-ribazole  (intracellular)
   Genes: Daud_1313
   KEGG R05223

7. Magnesium-protoporphyrin IX chelatase, EC 6.6.1.1
   H2O + ATP + Mg(2+) + Protoporphyrin ⇌ 3 H(+) + ADP + phosphate + Mg-protoporphyrin  (intracellular)
   Genes: Daud_1208 or Daud_1209
   KEGG R03877

8. porphobilinogen:(4-[2-carboxyethyl]-3-[carboxymethyl]pyrrol-2-yl)methyltransferase (hydrolysing), EC 2.5.1.61, 4.2.1.24, 4.3.1.8
   H2O + 4 porphobilinogen(1-) ⇌ 4 NH4(+) + preuroporphyrinogen(8-)  (intracellular)
   Genes: Daud_1347
   KEGG R00084

9. Hydroxymethylbilane hydro-lyase(cyclizing), EC 4.2.1.75
   H2O + uroporphyrinogen III(8-) ⇌ preuroporphyrinogen(8-)  (intracellular)
   Genes: Daud_1346
   KEGG R03165

10. 5-aminolevulinate hydro-lyase (adding 5-aminolevulinate and cyclizing; porphobilinogen-forming), EC 4.2.1.24
   H(+) + 2 H2O + porphobilinogen(1-) ⇌ 2 5-aminolevulinate  (intracellular)
   Genes: Daud_1344
   KEGG R00036

11. S-Adenosyl-L-methionine:uroporphyrin-III C-methyltransferase, EC 4.99.1.4
   H(+) + 2 H(+) + siroheme ⇌ Fe(2+) + sirohydrochlorin  (intracellular)
   Genes: Daud_1349
   KEGG R02864

12. S-Adenosyl-L-methionine:uroporphyrin-III C-methyltransferase, EC 1.3.1.76, 2.1.1.107
   H(+) + NADH(2-) + sirohydrochlorin ⇌ NAD(+) + dihydrosirohydrochlorin  (intracellular)
   Genes: Daud_1349
   KEGG R03947

13. S-adenosyl-L-methionine:uroporphyrin-III C-methyltransferase, EC 2.1.1.107
   H(+) + 2 S-adenosyl-L-homocysteine + dihydrosirohydrochlorin ⇌ 2 S-adenosyl-L-methionine + uroporphyrinogen III(8-)  (intracellular)
   Genes: Daud_1346
   KEGG R03194

14. S-adenosyl-L-methionine:cobalt-factor-II C20-methyltransferase, EC 2.1.1.151
   H(+) + S-adenosyl-L-homocysteine + cobalt-factor III ⇌ S-adenosyl-L-methionine + cobalt-sirohydrochlorin  (intracellular)
   Genes: Daud_1854
   KEGG R05808

15. R05809, EC 2.1.1.131
   S-adenosyl-L-homocysteine + cobalt-precorrin 4 ⇌ S-adenosyl-L-methionine + cobalt-precorrin 3  (intracellular)
   Genes: Daud_1851
   KEGG R05809

16. cobalt-precorrin-4 methyltransferase, EC 2.1.1.133
   H(+) + S-adenosyl-L-homocysteine + cobalt-precorrin 5 ⇌ S-adenosyl-L-methionine + cobalt-precorrin 4  (intracellular)
   Genes: Daud_1853
   KEGG R05810

17. S-adenosyl-L-methionine:precorrin-4 C20-methyltransferase, EC 2.1.1.130
   H(+) + precorrin-3A(7-) + S-adenosyl-L-homocysteine ⇌ S-adenosyl-L-methionine + dihydrosirohydrochlorin  (intracellular)
   Genes: Daud_1854
   KEGG R03948

18. S-adenosyl-L-methionine:precorrin-3B C17-methyltransferase, EC 2.1.1.131
   2 H(+) + precorrin-4(8-) + S-adenosyl-L-homocysteine ⇌ precorrin-3B(7-) + S-adenosyl-L-methionine  (intracellular)
   Genes: Daud_1851
   KEGG R05180

19. S-adenosyl-L-methionine:precorrin-4 C11 methyltransferase, EC 2.1.1.133
   H(+) + precorrin-5(8-) + S-adenosyl-L-homocysteine ⇌ precorrin-4(8-) + S-adenosyl-L-methionine  (intracellular)
   Genes: Daud_1853
   KEGG R05181

20. S-Adenosyl-L-methionine:1-precorrin-6Y C5,15-methyltransferase (C-12-decarboxylating), EC 2.1.1.132
   2 H(+) + CO(2) + precorrin-8X(7-) + 2 S-adenosyl-L-homocysteine ⇌ 2 S-adenosyl-L-methionine + precorrin-6B  (intracellular)
   Genes: Daud_1855
   KEGG R05149

21. S-adenosyl-L-methionine:cobalt-precorrin-5B (C1)-methyltransferase, EC 2.1.1.195
   2 H(+) + S-adenosyl-L-homocysteine + cobalt-precorrin-6A ⇌ S-adenosyl-L-methionine + Cobalt-precorrin 5B  (intracellular)
   Genes: Daud_1856
   KEGG R07773

22. cobalt-precorrin 5A acylhydrolase, EC 3.7.1.12
   H(+) + acetaldehyde + Cobalt-precorrin 5B ⇌ 2 H(+) + H2O + cobalt-precorrin 5  (intracellular)
   Genes: Daud_1852
   KEGG R07772

23. ATP:cob(I)yrinic acid-a,c-diamide Cobeta-adenosyltransferase, EC 2.5.1.17
   H(+) + ATP + Cob(I)yrinate a,c diamide ⇌ adenosylcob(III)yrinate a,c-diamide + triphosphate(4-)  (intracellular)
   Genes: Daud_0043
   KEGG R05220

24. R05225, EC 6.3.5.10
   4 H(+) + 4 ADP + adenosylcobyrate + 4 L-glutamate + 4 phosphate ⇌ adenosylcob(III)yrinate a,c-diamide + 4 H2O + 4 ATP + 4 L-glutamine zwitterion  (intracellular)
   Genes: Daud_1848
   KEGG R05225

25. R05224, EC 6.3.5.9
   2 H2O + 2 ATP + 2 L-glutamine zwitterion + hydrogenobyrinate ⇌ 2 H(+) + 2 ADP + 2 L-glutamate + 2 phosphate + hydrogenobyrinate a,c-diamide  (intracellular)
   Genes: Daud_1850 or Daud_2189
   KEGG R05224

26. cobyrinate:L-glutamine amido-ligase (ADP-forming), EC 6.3.5.11
   2 H(+) + 2 ADP + 2 L-glutamate + 2 phosphate + cob(II)yrinic acid a,c diamide(4-) ⇌ cob(II)yrinate(6-) + 2 H2O + 2 ATP + 2 L-glutamine zwitterion  (intracellular)
   Genes: Daud_1850 or Daud_2189
   KEGG R05815

27. hydrogenobyrinic-acid-a,c-diamide:cobalt cobalt-ligase (ADP-forming), EC 6.6.1.2
   H2O + ATP + Co(2+) + hydrogenobyrinate a,c-diamide ⇌ 3 H(+) + ADP + phosphate + cob(II)yrinic acid a,c diamide(4-)  (intracellular)
   Genes: Daud_1210 or Daud_1219
   KEGG R05227

28. ATP:cobinamide Cobeta-adenosyltransferase, EC 2.5.1.17
   H(+) + cob(I)inamide + ATP ⇌ triphosphate(4-) + adenosylcobinamide  (intracellular)
   Genes: Daud_0043
   KEGG R07268

29. R05221, EC 2.7.1.156
   H(+) + ADP + adenosylcobinamide phosphate(1-) ⇌ ATP + adenosylcobinamide  (intracellular)
   Genes: Daud_1312
   KEGG R05221

30. R06558, EC 2.7.1.156
   H(+) + GTP + adenosylcobinamide ⇌ H(+) + GDP(2-) + adenosylcobinamide phosphate(1-)  (intracellular)
   Genes: Daud_1312
   KEGG R06558

31. adenosylcobyric acid:(R)-1-aminopropan-2-yl phosphate ligase, EC 6.3.1.10
   H(+) + ADP + adenosylcobinamide phosphate(1-) + phosphate ⇌ (R)-1-ammoniopropan-2-yl phosphate(1-) + ATP + adenosylcobyrate  (intracellular)
   Genes: Daud_1847
   KEGG R06529

32. adenosylcobyric acid:(R)-1-aminopropan-2-ol ligase (ADP-forming), EC 6.3.1.10
   H(+) + adenosylcobinamide + ADP + phosphate ⇌ (2R)-2-hydroxypropylammonium + ATP + adenosylcobyrate  (intracellular)
   Genes: Daud_1847
   KEGG R07302

33. adenosylcobinamide amidohydrolase, EC 3.5.1.90
   H2O + adenosylcobinamide ⇌ (2R)-2-hydroxypropylammonium + adenosylcobyrate  (intracellular)
   Genes: Daud_1847
   KEGG R05226

34. L-threonine-O-3-phosphate carboxy-lyase, EC 4.1.1.81
   H(+) + O-phosphonato-L-threonine(2-) ⇌ CO(2) + (R)-1-ammoniopropan-2-yl phosphate(1-)  (intracellular)
   Genes: Daud_1849
   KEGG R06530

35. Nicotinate-nucleotide:dimethylbenzimidazole phospho-D-ribosyltransferase, EC 2.4.2.21
   H(+) + alpha-ribazole 5'-phosphate(2-) + nicotinate ⇌ 5,6-dimethylbenzimidazole + nicotinate beta-D-ribonucleotide  (intracellular)
   Genes: Daud_1314
   KEGG R04148

Genes: Daud_2102, Daud_1208, Daud_1209, Daud_1346, Daud_1347, Daud_1344, Daud_1340, Daud_1348, Daud_1531, Daud_1349, Daud_1854, Daud_1851, Daud_1853, Daud_1850, Daud_2189, Daud_1210, Daud_1219, Daud_0043, Daud_1848, Daud_1312, Daud_1849, Daud_1313, Daud_1314, Daud_1847, Daud_1855, Daud_1852, Daud_1856